One subsystem of Result_Arabidopsis_CoreModel (ankueken/SCC), a genome-scale metabolic model of Arabidopsis thaliana: 8 reactions and 8 genes.

1. A-Glu kinase, EC 2.7.2.8
   Adenosine triphosphate + Acetylglutamate → Adenosine diphosphate + Acetylglutamate 5-phosphate  (chloroplast)
   Genes: 6*(NAGK)

2. A-GluP reductase, EC 1.2.1.38
   H+, proton + Nicotinamide adenine dinucleotide phosphate - reduced + Acetylglutamate 5-phosphate → Nicotinamide adenine dinucleotide phosphate + Orthophosphate + Acetylglutamate 5-semialdehyde  (chloroplast)
   Genes: AT2G19940

3. A-Orn transaminase, EC 2.6.1.11
   Glutamate + Acetylglutamate 5-semialdehyde → alpha-Ketoglutarate, 2-Oxoglutarate + Acetylornithine  (chloroplast)
   Genes: WIN1

4. A-Orn:A-Glu acetyltransferase, EC 2.3.1.35
   Glutamate + Acetylornithine → Acetylglutamate + Ornithine  (chloroplast)
   Genes: AT2G37500

5. Orn carbamoyltransferase, EC 2.1.3.3
   H+, proton + Ornithine + Carbamoyl phosphate → Orthophosphate + Citrulline  (chloroplast)
   Genes: OTC

6. Orn carbamoyltransferase, EC 2.1.3.3
   Orthophosphate + Citrulline → H+, proton + Ornithine + Carbamoyl phosphate  (chloroplast)
   Genes: OTC

7. Arg-SCA synthase, EC 6.3.4.5
   Adenosine triphosphate + Citrulline + Aspartate → 3 H+, proton + Diphosphate, Pyrophosphate + Adenosine 5-phosphate + Argininosuccinate  (chloroplast)
   Genes: AT4G24830

8. Arg-SCA lyase, EC 4.3.2.1
   Argininosuccinate → Arginine + Fumarate  (chloroplast)
   Genes: AT5G10920

Genes: 6*, NAGK, AT2G19940, WIN1, AT2G37500, OTC, AT4G24830, AT5G10920

Subsystem: arginine synthesis